# Peroxisome - Coxiella burnetii CbuG_Q212
KEGG pathway cbg04146
Organism: Coxiella burnetii CbuG_Q212 (Prokaryotes > Bacteria > other Gammaproteobacteria > Coxiella)
Genes are placed on KEGG's reference pathway by orthology. The organism may not use every step.
Class: Cellular Processes > Transport and catabolism

Genes:
CbuG_1237: long-chain-fatty-acid--CoA ligase [K01897; EC 6.2.1.3]
CbuG_0296: alkyldihydroxyacetonephosphate synthase [K00803; EC 2.5.1.26]
CbuG_1394: mevalonate kinase [K00869; EC 2.7.1.36]
mvk (CbuG_1395): phosphomevalonate kinase [K00869; EC 2.7.1.36]
icd (CbuG_0809): isocitrate dehydrogenase (NADP) [K00031; EC 1.1.1.42]
leuA (CbuG_1475): hydroxymethylglutaryl-CoA lyase [K01640; EC 4.1.3.4]
sodC (CbuG_0195): superoxide dismutase (Cu-Zn) [K04565; EC 1.15.1.1]
sodB (CbuG_0068): superoxide dismutase [K04564; EC 1.15.1.1]
